Cofactor and Prosthetic Group Biosynthesis in Campylobacter curvus 525 92
Subsystem of EMBL GEMs Campylobacter curvus 525 92, a genome-scale metabolic model of Campylobacter curvus 525 92. It holds 80 reactions and 67 genes.
The model file names no subsystems; reactions are grouped by the subsystem or pathway that their identifiers have in BiGG, VMH, KEGG or MetaCyc, so a group may be only a fragment of its pathway.

- 4-amino-4-deoxychorismate => 4-Aminobenzoate + H+ + Pyruvate in the cytosol. 4-aminobenzoate synthase (EC 4.1.3.38), encoded by WP_009651485.1.
- Glyceraldehyde 3-phosphate + H+ + Pyruvate => CO2 + 1-deoxy-D-xylulose 5-phosphate in the cytosol. 1-deoxy-D-xylulose 5-phosphate synthase (EC 2.2.1.7), encoded by WP_011992671.1.
- 1-deoxy-D-xylulose 5-phosphate + H+ + Nicotinamide adenine dinucleotide phosphate - reduced => 2-C-methyl-D-erythritol 4-phosphate + Nicotinamide adenine dinucleotide phosphate in the cytosol. 1-deoxy-D-xylulose reductoisomerase (EC 1.1.1.267), encoded by WP_011992749.1.
- 2-C-methyl-D-erythritol 4-phosphate + CTP + H+ => 4-(cytidine 5'-diphospho)-2-C-methyl-D-erythritol + Diphosphate in the cytosol. 2-C-methyl-D-erythritol 4-phosphate cytidylyltransferase (EC 2.7.7.60), encoded by WP_011992507.1.
- 4-(cytidine 5'-diphospho)-2-C-methyl-D-erythritol + ATP => 2-phospho-4-(cytidine 5'-diphospho)-2-C-methyl-D-erythritol + ADP + H+ in the cytosol. 4-(cytidine 5'-diphospho)-2-C-methyl-D-erythritol kinase (EC 2.7.1.148), encoded by WP_011992467.1.
- 2-phospho-4-(cytidine 5'-diphospho)-2-C-methyl-D-erythritol => 2-C-methyl-D-erythritol 2,4-cyclodiphosphate + CMP in the cytosol. 2-C-methyl-D-erythritol 2,4-cyclodiphosphate synthase (EC 4.6.1.12), encoded by WP_011992507.1.
- ATP + L-Cysteine + 1-deoxy-D-xylulose 5-phosphate + L-Tyrosine => 4-Methyl-5-(2-phosphoethyl)-thiazole + L-Alanine + AMP + CO2 + H+ + H2O + Diphosphate + 4-Hydroxy-benzyl alcohol in the cytosol. Thiazole phosphate synthesis, encoded by WP_009650393.1.
- 2-Methyl-4-amino-5-hydroxymethylpyrimidine diphosphate + 4-Methyl-5-(2-phosphoethyl)-thiazole + H+ => Diphosphate + Thiamin monophosphate in the cytosol. Thiamine-phosphate diphosphorylase (EC 2.5.1.3), encoded by WP_009650169.1 or WP_009650188.1 or WP_011992291.1 or WP_011992872.1.
- ATP + Thiamin monophosphate => ADP + Thiamine diphosphate in the cytosol. Thiamine-phosphate kinase (EC 2.7.4.16), encoded by WP_011992369.1.
- 5-Amino-6-(5'-phosphoribosylamino)uracil + H+ + Nicotinamide adenine dinucleotide phosphate - reduced => 5-Amino-6-(5'-phosphoribitylamino)uracil + Nicotinamide adenine dinucleotide phosphate in the cytosol. 5-amino-6-(5-phosphoribosylamino)uracil reductase (EC 1.1.1.193), encoded by WP_011992624.1.
- 5-Amino-6-(5'-phosphoribitylamino)uracil + H2O => 4-(1-D-Ribitylamino)-5-aminouracil + Phosphate in the cytosol. Pyrimidine phosphatase (EC 3.1.3.-), no gene assigned.
- 4-(1-D-Ribitylamino)-5-aminouracil + 3,4-dihydroxy-2-butanone 4-phosphate => 6,7-Dimethyl-8-(1-D-ribityl)lumazine + 2 H2O + Phosphate in the cytosol. Riboflavin synthase (EC 2.5.1.78), encoded by WP_009651017.1 and WP_011991932.1.
- 2 6,7-Dimethyl-8-(1-D-ribityl)lumazine => 4-(1-D-Ribitylamino)-5-aminouracil + Riboflavin in the cytosol. Riboflavin synthase (EC 2.5.1.9), encoded by WP_009651017.1 and WP_011991932.1.
- ATP + Riboflavin => ADP + FMN + H+ in the cytosol. Riboflavin kinase (EC 2.7.1.26), encoded by WP_009650142.1.
- ATP + FMN + H+ => Flavin adenine dinucleotide oxidized + Diphosphate in the cytosol. FMN adenylyltransferase (EC 2.7.7.2), encoded by WP_009650142.1.
- L-Aspartate + H+ => Beta-Alanine + CO2 in the cytosol. Aspartate 1-decarboxylase (EC 4.1.1.15), encoded by panD.
- Beta-Alanine + ATP + (R)-Pantoate => AMP + H+ + (R)-Pantothenate + Diphosphate in the cytosol. Pantothenate synthase (EC 6.3.2.1), encoded by WP_009651303.1.
- ATP + (R)-Pantothenate => D-4'-Phosphopantothenate + ADP + H+ in the cytosol. Pantothenate kinase (EC 2.7.1.33), encoded by WP_011991972.1.
- D-4'-Phosphopantothenate + CTP + L-Cysteine => N-((R)-4-Phosphopantothenoyl)-L-cysteine + CMP + H+ + Diphosphate in the cytosol. Phosphopantothenate-cysteine ligase (EC 6.3.2.5), encoded by WP_011992206.1.
- N-((R)-4-Phosphopantothenoyl)-L-cysteine + H+ => CO2 + Pantetheine 4'-phosphate in the cytosol. Phosphopantothenoylcysteine decarboxylase (EC 4.1.1.36), encoded by WP_011992206.1.
- ATP + H+ + Pantetheine 4'-phosphate => Dephospho-CoA + Diphosphate in the cytosol. Pantetheine-phosphate adenylyltransferase (EC 2.7.7.3), encoded by WP_009650449.1.
- ATP + Dephospho-CoA => ADP + Coenzyme A + H+ in the cytosol. Dephospho-CoA kinase (EC 2.7.1.24), encoded by WP_011991657.1.
- L-Cysteine + Dethiobiotin => L-Alanine + Biotin + 2 H+ in the cytosol. Biotin synthase (ala-L producing), encoded by WP_011992735.1.
- Dethiobiotin + 2 Sulfur <=> Biotin + Hydrogen sulfide in the cytosol. Biotin synthase (EC 2.8.1.6), no gene assigned.
- GTP + H2O => Cyclic pyranopterin monophosphate + Diphosphate in the cytosol. Cyclic pyranopterin monophosphate synthase (EC 4.1.99.18), encoded by WP_009649827.1 and WP_011991755.1.
- Cyclic pyranopterin monophosphate + Cu2+ + 2 MoaD Protein with thiocarboxylate => 5 H+ + 2 MoaD Protein with carboxylate + Molybdopterin in the cytosol. Molybdopterin synthase, no gene assigned.
- ATP + H+ + MoaD Protein with carboxylate => MoaD Protein with bound AMP + Diphosphate in the cytosol. Molybdopterin synthase sulfurylase, no gene assigned.
- IscS with bound sulfur + MoaD Protein with bound AMP + Nicotinamide adenine dinucleotide - reduced => AMP + IscS sulfur acceptor protein + MoaD Protein with thiocarboxylate + Nicotinamide adenine dinucleotide in the cytosol. MoaD sulfuration (nadh, assumed), no gene assigned.
- L-Cysteine + IscS sulfur acceptor protein => L-Alanine + IscS with bound sulfur in the cytosol. ISC Cysteine desulfuration, encoded by WP_011991745.1.
- ATP + H+ + Molybdopterin => Adenylated molybdopterin + Diphosphate in the cytosol. Molybdopterin adenylyltransferase (EC 2.7.7.75), encoded by mog.
- Molybdenum cofactor + Adenylated molybdopterin => AMP + Bis-molybdenum cofactor + Cu2+ in the cytosol. Bis-molybdenum cofactor synthase, encoded by WP_009650401.1.
- Bis-molybdenum cofactor + GTP + H+ => Bis-molybdopterin mono-guanine dinucleotide + Diphosphate in the cytosol. Bis-molybdopterin guanine dinucleotide synthase (single GDP), encoded by WP_009650946.1.
- Bis-molybdopterin mono-guanine dinucleotide + GTP + H+ => Bis-molybdopterin guanine dinucleotide + Diphosphate in the cytosol. Bis-molybdopterin guanine dinucleotide synthase, encoded by WP_009650946.1.
- 2 H+ + Molybdate + Adenylated molybdopterin => AMP + Cu2+ + H2O + Molybdenum cofactor in the cytosol. Molybdenum cofactor synthase, encoded by WP_009650401.1.
- D-Ribulose 5-phosphate => 3,4-dihydroxy-2-butanone 4-phosphate + Formate + H+ in the cytosol. 3,4-Dihydroxy-2-butanone-4-phosphate synthase (EC 4.1.99.12), encoded by ribA or WP_011992188.1.
- ATP + Dihydropteroate + L-Glutamate => ADP + 7,8-Dihydrofolate + H+ + Phosphate in the cytosol. Dihydrofolate synthase (EC 6.3.2.17), encoded by WP_011992456.1.
- 7,8-Dihydrofolate + H+ + Nicotinamide adenine dinucleotide phosphate - reduced <=> Nicotinamide adenine dinucleotide phosphate + 5,6,7,8-Tetrahydrofolate in the cytosol. Dihydrofolate reductase (EC 1.5.1.3), no gene assigned.
- H+ + 1-hydroxy-2-methyl-2-(E)-butenyl 4-diphosphate + Nicotinamide adenine dinucleotide - reduced => Dimethylallyl diphosphate + H2O + Nicotinamide adenine dinucleotide in the cytosol. 1-hydroxy-2-methyl-2-(E)-butenyl 4-diphosphate reductase (dmpp) (EC 1.17.1.2), encoded by WP_011992031.1 or WP_011992032.1.
- Dimethylallyl diphosphate + Isopentenyl diphosphate => Geranyl diphosphate + Diphosphate in the cytosol. Dimethylallyltranstransferase (EC 2.5.1.1), encoded by WP_011992841.1.
- Geranyl diphosphate + Isopentenyl diphosphate => Farnesyl diphosphate + Diphosphate in the cytosol. Geranyltranstransferase (EC 2.5.1.10), encoded by WP_011992841.1.
- Farnesyl diphosphate + 5 Isopentenyl diphosphate => All-trans-Octaprenyl diphosphate + 5 Diphosphate in the cytosol. Octaprenyl pyrophosphate synthase (EC 2.5.1.90), encoded by WP_009651453.1.
- 1,4-Dihydroxy-2-naphthoate + H+ + All-trans-Octaprenyl diphosphate => 2-Demethylmenaquinol 8 + CO2 + Diphosphate in the cytosol. 1,4-dihydroxy-2-naphthoate octaprenyltransferase (EC 2.5.1.74), no gene assigned.
- 4-Hydroxybenzoate + All-trans-Octaprenyl diphosphate => 3-Octaprenyl-4-hydroxybenzoate + Diphosphate in the cytosol. Hydroxybenzoate octaprenyltransferase (EC 2.5.1.39), encoded by WP_011991752.1.
- 3-Octaprenyl-4-hydroxybenzoate + H+ => 2-Octaprenylphenol + CO2 in the cytosol. Octaprenyl-hydroxybenzoate decarboxylase (EC 4.1.1.98), encoded by WP_009650420.1 or WP_011992372.1.
- 2-Octaprenylphenol + 0.5 O2 => 2-Octaprenyl-6-hydroxyphenol in the cytosol. 2-Octaprenylphenol hydroxylase, no gene assigned.
- Farnesyl diphosphate + 8 Isopentenyl diphosphate => 8 Diphosphate + Undecaprenyl diphosphate in the cytosol. Undecaprenyl diphosphate synthase (EC 2.5.1, 2.5.1.31, 2.5.1.), encoded by WP_041743263.1.
- ATP + GDP => AMP + H+ + Guanosine 3',5'-bis(diphosphate) in the cytosol. GDP diphosphokinase (EC 2.7.6.5), encoded by CCVT_RS02980.
- H2O + Guanosine 3',5'-bis(diphosphate) => GDP + Diphosphate in the cytosol. Guanosine-3',5'-bis(diphosphate) 3'-diphosphatase (EC 3.1.7.2), encoded by CCVT_RS02980.
- Oxidized glutathione + H+ + Nicotinamide adenine dinucleotide phosphate - reduced <=> 2 Reduced glutathione + Nicotinamide adenine dinucleotide phosphate in the cytosol. Glutathione oxidoreductase (EC 1.8.1.7), no gene assigned.
- GTP + H2O => 2-Amino-4-hydroxy-6-(erythro-1,2,3-trihydroxypropyl)dihydropteridine triphosphate + Formate + H+ in the cytosol. GTP cyclohydrolase I (EC 3.5.4.16), encoded by WP_011991707.1 or WP_034965978.1.
- 2-Amino-4-hydroxy-6-(erythro-1,2,3-trihydroxypropyl)dihydropteridine triphosphate + H2O => Dihydroneopterin monophosphate + H+ + Diphosphate in the cytosol. Dihydroneopterin triphosphate pyrophosphatase (EC 3.6.1.67), encoded by WP_011992134.1 or WP_011992488.1.
- Dihydroneopterin monophosphate + H2O => Dihydroneopterin + Phosphate in the cytosol. Dihydroneopterin monophosphate dephosphorylase (EC 3.6.1.-), encoded by WP_011992134.1 or WP_011992488.1.
- ATP + GTP => AMP + Guanosine 3'-diphosphate 5'-triphosphate + H+ in the cytosol. GTP diphosphokinase (EC 2.7.6.5), encoded by CCVT_RS02980.
- Guanosine 3'-diphosphate 5'-triphosphate + H2O => GTP + Diphosphate in the cytosol. Guanosine 3'-diphosphate 5'-triphosphate 3'-diphosphatase (EC 3.1.7.2), encoded by CCVT_RS02980.
- Guanosine 3'-diphosphate 5'-triphosphate + H2O => H+ + Phosphate + Guanosine 3',5'-bis(diphosphate) in the cytosol. Guanosine-5'-triphosphate,3'-diphosphate diphosphatase (EC 3.6.1.40), encoded by WP_011992340.1.
- 4-Amino-5-hydroxymethyl-2-methylpyrimidine + ATP => 4-Amino-2-methyl-5-phosphomethylpyrimidine + ADP + H+ in the cytosol. Hydroxymethylpyrimidine kinase (ATP) (EC 2.7.1.49), encoded by WP_009650169.1.
- 4-Amino-2-methyl-5-phosphomethylpyrimidine + ATP => 2-Methyl-4-amino-5-hydroxymethylpyrimidine diphosphate + ADP in the cytosol. Phosphomethylpyrimidine kinase (EC 2.7.4.7), encoded by WP_009650169.1.
- H+ + 1-hydroxy-2-methyl-2-(E)-butenyl 4-diphosphate + Nicotinamide adenine dinucleotide - reduced => H2O + Isopentenyl diphosphate + Nicotinamide adenine dinucleotide in the cytosol. 1-hydroxy-2-methyl-2-(E)-butenyl 4-diphosphate reductase (ipdp) (EC 1.17.1.2), encoded by WP_011992031.1 or WP_011992032.1.
- 3-Methyl-2-oxobutanoate + H2O + 5,10-Methylenetetrahydrofolate => 2-Dehydropantoate + 5,6,7,8-Tetrahydrofolate in the cytosol. 3-methyl-2-oxobutanoate hydroxymethyltransferase (EC 2.1.2.11), encoded by WP_011992553.1.
- 2-Dehydropantoate + H+ + Nicotinamide adenine dinucleotide phosphate - reduced => Nicotinamide adenine dinucleotide phosphate + (R)-Pantoate in the cytosol. 2-dehydropantoate 2-reductase (EC 1.1.1.169), encoded by WP_011992126.1.
- H2O + Nicotinamide adenine dinucleotide => AMP + 2 H+ + NMN in the cytosol. NAD diphosphatase (EC 3.6.1.9), encoded by WP_011992140.1.
- ATP + H+ + NMN => Nicotinamide adenine dinucleotide + Diphosphate in the cytosol. Nicotinamide-nucleotide adenylyltransferase (EC 2.7.7.18), encoded by WP_011991877.1.
- H2O + NMN => Ammonium + Nicotinate D-ribonucleotide in the cytosol. Nicotinamide-nucleotide amidase (EC 3.5.1.42), no gene assigned.
- ATP + Nicotinamide adenine dinucleotide => ADP + H+ + Nicotinamide adenine dinucleotide phosphate in the cytosol. NAD kinase (EC 2.7.1.23), encoded by WP_011992056.1.
- ATP + Deamino-NAD+ + Ammonium => AMP + H+ + Nicotinamide adenine dinucleotide + Diphosphate in the cytosol. NAD synthase (nh3) (EC 6.3.1.5), encoded by WP_011992161.1.
- O-Succinylbenzoyl-CoA => Coenzyme A + 1,4-Dihydroxy-2-naphthoate in the cytosol. Naphthoate synthase (EC 4.1.3.36), no gene assigned.
- ATP + Pyridoxal => ADP + H+ + Pyridoxal 5'-phosphate in the cytosol. Pyridoxal kinase (EC 2.7.1.35), no gene assigned.
- ATP + N Ribosylnicotinamide C11H15N2O5 => ADP + H+ + NMN in the cytosol. Ribosylnicotinamide kinase (EC 2.7.1.22), encoded by WP_009649857.1.
- 4-Hydroxy-L-threonine + ATP => ADP + H+ + O-Phospho-4-hydroxy-L-threonine in the cytosol. 4-Hydroxy-L-threonine kinase (EC 2.7.1), no gene assigned.
- H2O + O-Phospho-4-hydroxy-L-threonine => 4-Hydroxy-L-threonine + Phosphate in the cytosol. 4-Hydroxy-L-threonine synthase (EC 4.2.3.1), encoded by WP_011992487.1.
- Coproporphyrinogen III + 2 H+ + O2 => 2 CO2 + 2 H2O + Protoporphyrinogen IX in the cytosol. Coproporphyrinogen oxidase (O2 required) (EC 1.3.3.3), encoded by WP_009649721.1 or (WP_011992133.1 and WP_011992532.1).
- 1.5 O2 + Protoporphyrinogen IX => 3 H2O + Protoporphyrin in the cytosol. Protoporphyrinogen oxidase (aerobic) (EC 1.3.3.4), encoded by WP_009649792.1 or WP_011992397.1.
- Fe2+ + Protoporphyrin => 2 H+ + Protoheme in the cytosol. Ferrochelatase (EC 4.99.1.1), encoded by WP_009651309.1.
- L-Glutamate 1-semialdehyde <=> 5-Amino-4-oxopentanoate in the cytosol. Glutamate-1-semialdehyde aminotransferase (EC 5.4.3.8), encoded by WP_011992080.1.
- 2 5-Amino-4-oxopentanoate => H+ + 2 H2O + Porphobilinogen in the cytosol. Porphobilinogen synthase (EC 4.2.1.24), encoded by WP_009650556.1.
- H2O + 4 Porphobilinogen => Hydroxymethylbilane + 4 Ammonium in the cytosol. Hydroxymethylbilane synthase (EC 4.3.1.8), encoded by WP_011992374.1.
- Hydroxymethylbilane => H2O + Uroporphyrinogen III in the cytosol. Uroporphyrinogen-III synthase (EC 4.2.1.75), encoded by WP_011992000.1.
- 4 H+ + Uroporphyrinogen III => 4 CO2 + Coproporphyrinogen III in the cytosol. Uroporphyrinogen decarboxylase (uroporphyrinogen III) (EC 4.1.1.37), encoded by WP_011992594.1.
- L-Glutamyl-tRNA(Glu) + H+ + Nicotinamide adenine dinucleotide phosphate - reduced => L-Glutamate 1-semialdehyde + Nicotinamide adenine dinucleotide phosphate + TRNA (Glu) in the cytosol. Glutamyl-tRNA reductase (EC 1.2.1.70), encoded by WP_009651284.1.
- ATP + L-Glutamate + TRNA (Glu) => AMP + L-Glutamyl-tRNA(Glu) + Diphosphate in the cytosol. Glutamyl-tRNA synthetase (EC 6.1.1.24), encoded by WP_011992070.1 and WP_011992716.1.

Genes: WP_011992487.1, WP_009651485.1, WP_011992624.1, panD, WP_009650401.1, WP_009650946.1, WP_011992735.1, WP_011992467.1, WP_009649827.1, WP_011991755.1, WP_009649721.1, WP_011992133.1, WP_011992532.1, ribA, WP_011992188.1, WP_011992456.1, WP_011992841.1, WP_011992031.1, WP_011992032.1, WP_011992134.1, WP_011992488.1, WP_011991657.1, WP_011992126.1, WP_011992749.1, WP_011992671.1, WP_009651309.1, WP_009650142.1, WP_011992080.1, CCVT_RS02980, WP_009651284.1, WP_011992070.1, WP_011992716.1, WP_011991707.1, WP_034965978.1, WP_011992340.1, WP_011991752.1, WP_011992374.1, WP_009650169.1, WP_011991745.1, WP_011992507.1, WP_011992553.1, mog, WP_011992140.1, WP_011992056.1, WP_011992161.1, WP_011991877.1, WP_009651453.1, WP_009650420.1, WP_011992372.1, WP_009651303.1, WP_011991972.1, WP_009650556.1, WP_011992206.1, WP_009649792.1, WP_011992397.1, WP_009650449.1, WP_009651017.1, WP_011991932.1, WP_009649857.1, WP_009650393.1, WP_011992369.1, WP_009650188.1, WP_011992291.1, WP_011992872.1, WP_041743263.1, WP_011992000.1, WP_011992594.1